Carbon fixation in photosynthetic organisms in an organism or community that the file does not name
Subsystem of allOutput (diCenzo-GC/S_meliloti_pSymA_swapping), a genome-scale metabolic model of an organism or community that the file does not name. It holds 5 reactions and 13 genes.
The model file names no subsystems; reactions are grouped by the subsystem or pathway that their identifiers have in BiGG, VMH, KEGG or MetaCyc, so a group may be only a fragment of its pathway.

reaction | equation | compartment | EC | gene rule | PMID
rxn00785_c0: D-Fructose 6-phosphate:D-glyceraldehyde-3-phosphate glycolaldehyde | Glyceraldehyde3-phosphate + D-fructose-6-phosphate ⇌ D-Xylulose5-phosphate + D-Erythrose4-phosphate | cytosol | 2.2.1.1 | (Annotated_BL225C.CDS.9727 or Annotated_BL225C.CDS.13179 or Annotated_BL225C.CDS.9530) or Annotated_BL225C.CDS.8584 or Annotated_BL225C.CDS.8585 | -
rxn01334_c0: Sedoheptulose 1,7-bisphosphate D-glyceraldehyde-3-phosphate-lyase | Sedoheptulose 1,7-bisphosphate ⇌ Glycerone-phosphate + D-Erythrose4-phosphate | cytosol | 4.1.2.-, 4.1.2.13 | (Annotated_BL225C.CDS.13180 or Annotated_BL225C.CDS.12532) or Annotated_BL225C.CDS.9731 | -
rxn01111_c0: ATP:D-ribulose-5-phosphate 1-phosphotransferase | ATP + D-Ribulose5-phosphate ⇌ ADP + D-Ribulose 1,5-bisphosphate | cytosol | 2.7.1.19 | Annotated_BL225C.CDS.13178 | -
rxn00018_c0: D-Ribulose 1,5-bisphosphate carboxy-lyase (dimerizing) | CO2 + H2O + D-Ribulose 1,5-bisphosphate ⇌ 2 H+ + 2 3-Phosphoglycerate | cytosol | 4.1.1.39 | Annotated_BL225C.CDS.13182 or Annotated_BL225C.CDS.13181 | -
rxn00548_c0: D-Fructose-6-phosphate D-erythrose-4-phosphate-lyase | H+ + Phosphate + D-fructose-6-phosphate → Acetylphosphate + H2O + D-Erythrose4-phosphate | cytosol | 4.1.2.22 | Annotated_BL225C.CDS.10348 or Annotated_BL225C.CDS.11287 | -

Genes: Annotated_BL225C.CDS.13182, Annotated_BL225C.CDS.13181, Annotated_BL225C.CDS.9727, Annotated_BL225C.CDS.13179, Annotated_BL225C.CDS.9530, Annotated_BL225C.CDS.8584, Annotated_BL225C.CDS.8585, Annotated_BL225C.CDS.13180, Annotated_BL225C.CDS.12532, Annotated_BL225C.CDS.9731, Annotated_BL225C.CDS.13178, Annotated_BL225C.CDS.10348, Annotated_BL225C.CDS.11287